A KEGG organism pathway
Organism: Micromonospora cathayae (Prokaryotes > Bacteria > Actinomycetota > Micromonospora)
Projected from a reference pathway through KEGG orthologs, so not all of it need apply to this organism.
Only part of this genome's gene assignments is listed here.

Reactions
* Nitrite => Ammonia. Ammonia + 3 NAD+ + 2 H2O <=> Nitrite + 3 NADH + 3 H+ (R00787, EC 1.7.1.15). Catalysed by nitrite reductase (NADH) large subunit: nirB (PVK37_02240).

Name of this pathway: Nitrogen cycle - Micromonospora cathayae
KEGG pathway mcay01310
Class: Pathway map
